One subsystem of iYali4_corr (SysBioChalmers/Yarrowia_Multifactor), a genome-scale metabolic model of Yarrowia lipolytica CLIB122: 6 reactions.

reaction | equation | compartment | EC | gene rule | PMID
H2O transport, cytoplasm-Golgi membrane | H2O[cy] <=> H2O[gm] | several | - | - | -
phosphate transport, cytoplasm-Golgi membrane | phosphate[cy] <=> phosphate[gm] | several | - | - | -
H+ transport, cytoplasm-Golgi membrane | H+_p+1[cy] <=> H+_p+1[gm] | several | - | - | -
carbon dioxide transport, cytoplasm-Golgi membrane | carbon dioxide[cy] <=> carbon dioxide[gm] | several | - | - | -
ATP transport, cytoplasm-Golgi membrane | ATP[cy] <=> ATP[gm] | several | - | - | -
ADP transport, cytoplasm-Golgi membrane | ADP[cy] <=> ADP[gm] | several | - | - | -

Subsystem: Transport, Golgi membrane